# Metabolic pathways - Agarivorans sp. B2Z047 (part 1 of 8)
KEGG pathway agq01100
Organism: Agarivorans sp. B2Z047 (Prokaryotes > Bacteria > other Gammaproteobacteria > Agarivorans)
The steps and any description are KEGG's general ones. This genome's genes are matched to them by orthology.
Class: Pathway map

Fatty acid biosynthesis, elongation (module M00083, complete in this genome)
1) Acetyl-[acyl-carrier protein] + Malonyl-[acyl-carrier protein] <=> Acetoacetyl-[acp]. Acetyl-[acyl-carrier protein] + Malonyl-[acyl-carrier protein] <=> Acetoacetyl-[acp] + CO2 + Acyl-carrier protein (R04355, EC 2.3.1.179, 2.3.1.41). Catalysed by 3-oxoacyl-[acyl-carrier-protein] synthase I: fabB (LQZ07_15505); 3-oxoacyl-[acyl-carrier-protein] synthase II: fabF (LQZ07_13955).
2) Acetoacetyl-[acp] <=> (3R)-3-Hydroxybutanoyl-[acyl-carrier protein]. (3R)-3-Hydroxybutanoyl-[acyl-carrier protein] + NADP+ <=> Acetoacetyl-[acp] + NADPH + H+ (R04533, EC 1.1.1.100). Catalysed by 3-oxoacyl-[acyl-carrier protein] reductase: fabG (LQZ07_13965).
3) (3R)-3-Hydroxybutanoyl-[acyl-carrier protein] <=> But-2-enoyl-[acyl-carrier protein]. (3R)-3-Hydroxybutanoyl-[acyl-carrier protein] <=> But-2-enoyl-[acyl-carrier protein] + H2O (R04428, EC 4.2.1.59). Catalysed by 3-hydroxyacyl-[acyl-carrier protein] dehydratase / trans-2-decenoyl-[acyl-carrier protein] isomerase: fabA (LQZ07_13050); 3-hydroxyacyl-[acyl-carrier-protein] dehydratase: fabZ (LQZ07_09865).
4) But-2-enoyl-[acyl-carrier protein] <=> Butyryl-[acp]. Butyryl-[acp] + NAD+ <=> But-2-enoyl-[acyl-carrier protein] + NADH + H+ (R04429, EC 1.3.1.9). Catalysed by enoyl-[acyl-carrier protein] reductase / trans-2-enoyl-CoA reductase (NAD+): LQZ07_15355, LQZ07_23620.
5) Butyryl-[acp] + Malonyl-[acyl-carrier protein] <=> 3-Oxohexanoyl-[acp]. Butyryl-[acp] + Malonyl-[acyl-carrier protein] <=> 3-Oxohexanoyl-[acp] + CO2 + Acyl-carrier protein (R04952, EC 2.3.1.179, 2.3.1.41). Catalysed by 3-oxoacyl-[acyl-carrier-protein] synthase I: fabB; 3-oxoacyl-[acyl-carrier-protein] synthase II: fabF.
6) 3-Oxohexanoyl-[acp] <=> (3R)-3-Hydroxyhexanoyl-[acyl-carrier protein]. (3R)-3-Hydroxyhexanoyl-[acyl-carrier protein] + NADP+ <=> 3-Oxohexanoyl-[acp] + NADPH + H+ (R04953, EC 1.1.1.100). Catalysed by 3-oxoacyl-[acyl-carrier protein] reductase: fabG.
7) (3R)-3-Hydroxyhexanoyl-[acyl-carrier protein] <=> trans-Hex-2-enoyl-[acp]. (3R)-3-Hydroxyhexanoyl-[acyl-carrier protein] <=> trans-Hex-2-enoyl-[acp] + H2O (R04954, EC 4.2.1.59). Catalysed by 3-hydroxyacyl-[acyl-carrier protein] dehydratase / trans-2-decenoyl-[acyl-carrier protein] isomerase: fabA; 3-hydroxyacyl-[acyl-carrier-protein] dehydratase: fabZ.
8) trans-Hex-2-enoyl-[acp] <=> Hexanoyl-[acp]. Hexanoyl-[acp] + NAD+ <=> trans-Hex-2-enoyl-[acp] + NADH + H+ (R04955, EC 1.3.1.9). Catalysed by enoyl-[acyl-carrier protein] reductase / trans-2-enoyl-CoA reductase (NAD+): LQZ07_15355, LQZ07_23620.
9) Hexanoyl-[acp] + Malonyl-[acyl-carrier protein] <=> 3-Oxooctanoyl-[acp]. Hexanoyl-[acp] + Malonyl-[acyl-carrier protein] <=> 3-Oxooctanoyl-[acp] + CO2 + Acyl-carrier protein (R04957, EC 2.3.1.179, 2.3.1.41). Catalysed by 3-oxoacyl-[acyl-carrier-protein] synthase I: fabB; 3-oxoacyl-[acyl-carrier-protein] synthase II: fabF.
10) 3-Oxooctanoyl-[acp] <=> (3R)-3-Hydroxyoctanoyl-[acyl-carrier protein]. (3R)-3-Hydroxyoctanoyl-[acyl-carrier protein] + NADP+ <=> 3-Oxooctanoyl-[acp] + NADPH + H+ (R04536, EC 1.1.1.100). Catalysed by 3-oxoacyl-[acyl-carrier protein] reductase: fabG.
11) (3R)-3-Hydroxyoctanoyl-[acyl-carrier protein] <=> trans-Oct-2-enoyl-[acp]. (3R)-3-Hydroxyoctanoyl-[acyl-carrier protein] <=> trans-Oct-2-enoyl-[acp] + H2O (R04537, EC 4.2.1.59). Catalysed by 3-hydroxyacyl-[acyl-carrier protein] dehydratase / trans-2-decenoyl-[acyl-carrier protein] isomerase: fabA; 3-hydroxyacyl-[acyl-carrier-protein] dehydratase: fabZ.
12) trans-Oct-2-enoyl-[acp] <=> Octanoyl-[acp]. Octanoyl-[acp] + NAD+ <=> trans-Oct-2-enoyl-[acp] + NADH + H+ (R04958, EC 1.3.1.9). Catalysed by enoyl-[acyl-carrier protein] reductase / trans-2-enoyl-CoA reductase (NAD+): LQZ07_15355, LQZ07_23620.
13) Octanoyl-[acp] + Malonyl-[acyl-carrier protein] <=> 3-Oxodecanoyl-[acp]. Octanoyl-[acp] + Malonyl-[acyl-carrier protein] <=> 3-Oxodecanoyl-[acp] + CO2 + Acyl-carrier protein (R04960, EC 2.3.1.179, 2.3.1.41). Catalysed by 3-oxoacyl-[acyl-carrier-protein] synthase I: fabB; 3-oxoacyl-[acyl-carrier-protein] synthase II: fabF.
14) 3-Oxodecanoyl-[acp] <=> (3R)-3-Hydroxydecanoyl-[acyl-carrier protein]. (3R)-3-Hydroxydecanoyl-[acyl-carrier protein] + NADP+ <=> 3-Oxodecanoyl-[acp] + NADPH (R04534, EC 1.1.1.100). Catalysed by 3-oxoacyl-[acyl-carrier protein] reductase: fabG.
15) (3R)-3-Hydroxydecanoyl-[acyl-carrier protein] <=> trans-Dec-2-enoyl-[acp]. (3R)-3-Hydroxydecanoyl-[acyl-carrier protein] <=> trans-Dec-2-enoyl-[acp] + H2O (R04535, EC 4.2.1.59). Catalysed by 3-hydroxyacyl-[acyl-carrier protein] dehydratase / trans-2-decenoyl-[acyl-carrier protein] isomerase: fabA; 3-hydroxyacyl-[acyl-carrier-protein] dehydratase: fabZ.
16) trans-Dec-2-enoyl-[acp] <=> Decanoyl-[acp]. Decanoyl-[acp] + NAD+ <=> trans-Dec-2-enoyl-[acp] + NADH + H+ (R04961, EC 1.3.1.9). Catalysed by enoyl-[acyl-carrier protein] reductase / trans-2-enoyl-CoA reductase (NAD+): LQZ07_15355, LQZ07_23620.
17) Decanoyl-[acp] + Malonyl-[acyl-carrier protein] <=> 3-Oxododecanoyl-[acp]. Decanoyl-[acp] + Malonyl-[acyl-carrier protein] <=> 3-Oxododecanoyl-[acp] + CO2 + Acyl-carrier protein (R04963, EC 2.3.1.179, 2.3.1.41). Catalysed by 3-oxoacyl-[acyl-carrier-protein] synthase I: fabB; 3-oxoacyl-[acyl-carrier-protein] synthase II: fabF.
18) 3-Oxododecanoyl-[acp] <=> (3R)-3-Hydroxydodecanoyl-[acyl-carrier protein]. (3R)-3-Hydroxydodecanoyl-[acyl-carrier protein] + NADP+ <=> 3-Oxododecanoyl-[acp] + NADPH + H+ (R04964, EC 1.1.1.100). Catalysed by 3-oxoacyl-[acyl-carrier protein] reductase: fabG.
19) (3R)-3-Hydroxydodecanoyl-[acyl-carrier protein] <=> trans-Dodec-2-enoyl-[acp]. (3R)-3-Hydroxydodecanoyl-[acyl-carrier protein] <=> trans-Dodec-2-enoyl-[acp] + H2O (R04965, EC 4.2.1.59). Catalysed by 3-hydroxyacyl-[acyl-carrier protein] dehydratase / trans-2-decenoyl-[acyl-carrier protein] isomerase: fabA; 3-hydroxyacyl-[acyl-carrier-protein] dehydratase: fabZ.
20) trans-Dodec-2-enoyl-[acp] <=> Dodecanoyl-[acyl-carrier protein]. Dodecanoyl-[acyl-carrier protein] + NAD+ <=> trans-Dodec-2-enoyl-[acp] + NADH + H+ (R04724, EC 1.3.1.9). Catalysed by enoyl-[acyl-carrier protein] reductase / trans-2-enoyl-CoA reductase (NAD+): LQZ07_15355, LQZ07_23620.
21) Dodecanoyl-[acyl-carrier protein] + Malonyl-[acyl-carrier protein] <=> 3-Oxotetradecanoyl-[acp]. Dodecanoyl-[acyl-carrier protein] + Malonyl-[acyl-carrier protein] <=> 3-Oxotetradecanoyl-[acp] + CO2 + Acyl-carrier protein (R04726, EC 2.3.1.179, 2.3.1.41). Catalysed by 3-oxoacyl-[acyl-carrier-protein] synthase I: fabB; 3-oxoacyl-[acyl-carrier-protein] synthase II: fabF.
22) 3-Oxotetradecanoyl-[acp] <=> (3R)-3-Hydroxytetradecanoyl-[acyl-carrier protein]. (3R)-3-Hydroxytetradecanoyl-[acyl-carrier protein] + NADP+ <=> 3-Oxotetradecanoyl-[acp] + NADPH + H+ (R04566, EC 1.1.1.100). Catalysed by 3-oxoacyl-[acyl-carrier protein] reductase: fabG.
23) (3R)-3-Hydroxytetradecanoyl-[acyl-carrier protein] <=> trans-Tetradec-2-enoyl-[acp]. (3R)-3-Hydroxytetradecanoyl-[acyl-carrier protein] <=> trans-Tetradec-2-enoyl-[acp] + H2O (R04568, EC 4.2.1.59). Catalysed by 3-hydroxyacyl-[acyl-carrier protein] dehydratase / trans-2-decenoyl-[acyl-carrier protein] isomerase: fabA; 3-hydroxyacyl-[acyl-carrier-protein] dehydratase: fabZ.
24) trans-Tetradec-2-enoyl-[acp] <=> Tetradecanoyl-[acp]. Tetradecanoyl-[acp] + NAD+ <=> trans-Tetradec-2-enoyl-[acp] + NADH + H+ (R04966, EC 1.3.1.9). Catalysed by enoyl-[acyl-carrier protein] reductase / trans-2-enoyl-CoA reductase (NAD+): LQZ07_15355, LQZ07_23620.
25) Tetradecanoyl-[acp] + Malonyl-[acyl-carrier protein] <=> 3-Oxohexadecanoyl-[acp]. Tetradecanoyl-[acp] + Malonyl-[acyl-carrier protein] <=> 3-Oxohexadecanoyl-[acp] + CO2 + Acyl-carrier protein (R04968, EC 2.3.1.179, 2.3.1.41). Catalysed by 3-oxoacyl-[acyl-carrier-protein] synthase I: fabB; 3-oxoacyl-[acyl-carrier-protein] synthase II: fabF.
26) 3-Oxohexadecanoyl-[acp] <=> (3R)-3-Hydroxypalmitoyl-[acyl-carrier protein]. (3R)-3-Hydroxypalmitoyl-[acyl-carrier protein] + NADP+ <=> 3-Oxohexadecanoyl-[acp] + NADPH + H+ (R04543, EC 1.1.1.100). Catalysed by 3-oxoacyl-[acyl-carrier protein] reductase: fabG.
27) (3R)-3-Hydroxypalmitoyl-[acyl-carrier protein] <=> trans-Hexadec-2-enoyl-[acp]. (3R)-3-Hydroxypalmitoyl-[acyl-carrier protein] <=> trans-Hexadec-2-enoyl-[acp] + H2O (R04544, EC 4.2.1.59). Catalysed by 3-hydroxyacyl-[acyl-carrier protein] dehydratase / trans-2-decenoyl-[acyl-carrier protein] isomerase: fabA; 3-hydroxyacyl-[acyl-carrier-protein] dehydratase: fabZ.
28) trans-Hexadec-2-enoyl-[acp] <=> Hexadecanoyl-[acp]. Hexadecanoyl-[acp] + NAD+ <=> trans-Hexadec-2-enoyl-[acp] + NADH + H+ (R04969, EC 1.3.1.9). Catalysed by enoyl-[acyl-carrier protein] reductase / trans-2-enoyl-CoA reductase (NAD+): LQZ07_15355, LQZ07_23620.

beta-Oxidation (module M00087, complete in this genome)
1) Palmitoyl-CoA <=> trans-Hexadec-2-enoyl-CoA. Palmitoyl-CoA + FAD <=> trans-Hexadec-2-enoyl-CoA + FADH2 (R01279, EC 1.3.99.-). Catalysed by acyl-CoA dehydrogenase: fadE (LQZ07_08165), LQZ07_14540.
2) trans-Hexadec-2-enoyl-CoA <=> (S)-3-Hydroxyhexadecanoyl-CoA. (S)-3-Hydroxyhexadecanoyl-CoA <=> trans-Hexadec-2-enoyl-CoA + H2O (R04738, EC 4.2.1.17). Catalysed by 3-hydroxyacyl-CoA dehydrogenase / enoyl-CoA hydratase / 3-hydroxybutyryl-CoA epimerase: fadJ (LQZ07_15580); 3-hydroxyacyl-CoA dehydrogenase / enoyl-CoA hydratase / 3-hydroxybutyryl-CoA epimerase / enoyl-CoA isomerase: fadB (LQZ07_00095).
3) (S)-3-Hydroxyhexadecanoyl-CoA <=> 3-Oxopalmitoyl-CoA. (S)-3-Hydroxyhexadecanoyl-CoA + NAD+ <=> 3-Oxopalmitoyl-CoA + NADH + H+ (R04737, EC 1.1.1.35). Catalysed by 3-hydroxyacyl-CoA dehydrogenase / enoyl-CoA hydratase / 3-hydroxybutyryl-CoA epimerase: fadJ; 3-hydroxyacyl-CoA dehydrogenase / enoyl-CoA hydratase / 3-hydroxybutyryl-CoA epimerase / enoyl-CoA isomerase: fadB.
4) 3-Oxopalmitoyl-CoA <=> Tetradecanoyl-CoA + Acetyl-CoA. Tetradecanoyl-CoA + Acetyl-CoA <=> CoA + 3-Oxopalmitoyl-CoA (R03991, EC 2.3.1.16). Catalysed by acetyl-CoA acyltransferase: fadA (LQZ07_00090), fadI (LQZ07_15585).
5) Tetradecanoyl-CoA <=> trans-Tetradec-2-enoyl-CoA. Tetradecanoyl-CoA + FAD <=> trans-Tetradec-2-enoyl-CoA + FADH2 (R03990, EC 1.3.99.-). Catalysed by acyl-CoA dehydrogenase: fadE, LQZ07_14540.
6) trans-Tetradec-2-enoyl-CoA <=> (S)-3-Hydroxytetradecanoyl-CoA. (S)-3-Hydroxytetradecanoyl-CoA <=> trans-Tetradec-2-enoyl-CoA + H2O (R04740, EC 4.2.1.17). Catalysed by 3-hydroxyacyl-CoA dehydrogenase / enoyl-CoA hydratase / 3-hydroxybutyryl-CoA epimerase: fadJ; 3-hydroxyacyl-CoA dehydrogenase / enoyl-CoA hydratase / 3-hydroxybutyryl-CoA epimerase / enoyl-CoA isomerase: fadB.
7) (S)-3-Hydroxytetradecanoyl-CoA <=> 3-Oxotetradecanoyl-CoA. (S)-3-Hydroxytetradecanoyl-CoA + NAD+ <=> 3-Oxotetradecanoyl-CoA + NADH (R04739, EC 1.1.1.35). Catalysed by 3-hydroxyacyl-CoA dehydrogenase / enoyl-CoA hydratase / 3-hydroxybutyryl-CoA epimerase: fadJ; 3-hydroxyacyl-CoA dehydrogenase / enoyl-CoA hydratase / 3-hydroxybutyryl-CoA epimerase / enoyl-CoA isomerase: fadB.
8) 3-Oxotetradecanoyl-CoA <=> Lauroyl-CoA + Acetyl-CoA. Lauroyl-CoA + Acetyl-CoA <=> CoA + 3-Oxotetradecanoyl-CoA (R03858, EC 2.3.1.16). Catalysed by acetyl-CoA acyltransferase: fadA, fadI.
9) Lauroyl-CoA <=> 2-trans-Dodecenoyl-CoA. Lauroyl-CoA + FAD <=> 2-trans-Dodecenoyl-CoA + FADH2 (R03857, EC 1.3.99.-). Catalysed by acyl-CoA dehydrogenase: fadE, LQZ07_14540.
10) 2-trans-Dodecenoyl-CoA <=> (S)-3-Hydroxydodecanoyl-CoA. (S)-3-Hydroxydodecanoyl-CoA <=> 2-trans-Dodecenoyl-CoA + H2O (R04170, EC 4.2.1.17). Catalysed by 3-hydroxyacyl-CoA dehydrogenase / enoyl-CoA hydratase / 3-hydroxybutyryl-CoA epimerase: fadJ; 3-hydroxyacyl-CoA dehydrogenase / enoyl-CoA hydratase / 3-hydroxybutyryl-CoA epimerase / enoyl-CoA isomerase: fadB.
11) (S)-3-Hydroxydodecanoyl-CoA <=> 3-Oxododecanoyl-CoA. (S)-3-Hydroxydodecanoyl-CoA + NAD+ <=> 3-Oxododecanoyl-CoA + NADH + H+ (R04741, EC 1.1.1.35). Catalysed by 3-hydroxyacyl-CoA dehydrogenase / enoyl-CoA hydratase / 3-hydroxybutyryl-CoA epimerase: fadJ; 3-hydroxyacyl-CoA dehydrogenase / enoyl-CoA hydratase / 3-hydroxybutyryl-CoA epimerase / enoyl-CoA isomerase: fadB.
12) 3-Oxododecanoyl-CoA <=> Decanoyl-CoA + Acetyl-CoA. Decanoyl-CoA + Acetyl-CoA <=> CoA + 3-Oxododecanoyl-CoA (R04742, EC 2.3.1.16). Catalysed by acetyl-CoA acyltransferase: fadA, fadI.
13) Decanoyl-CoA <=> trans-Dec-2-enoyl-CoA. Decanoyl-CoA + FAD <=> trans-Dec-2-enoyl-CoA + FADH2 (R04754, EC 1.3.99.-). Catalysed by acyl-CoA dehydrogenase: fadE, LQZ07_14540.
14) trans-Dec-2-enoyl-CoA <=> (S)-Hydroxydecanoyl-CoA. (S)-Hydroxydecanoyl-CoA <=> trans-Dec-2-enoyl-CoA + H2O (R04744, EC 4.2.1.17). Catalysed by 3-hydroxyacyl-CoA dehydrogenase / enoyl-CoA hydratase / 3-hydroxybutyryl-CoA epimerase: fadJ; 3-hydroxyacyl-CoA dehydrogenase / enoyl-CoA hydratase / 3-hydroxybutyryl-CoA epimerase / enoyl-CoA isomerase: fadB.
15) (S)-Hydroxydecanoyl-CoA <=> 3-Oxodecanoyl-CoA. Reaction R04743. No gene is listed for this step.
16) 3-Oxodecanoyl-CoA <=> Octanoyl-CoA + Acetyl-CoA. Octanoyl-CoA + Acetyl-CoA <=> CoA + 3-Oxodecanoyl-CoA (R03778, EC 2.3.1.16). Catalysed by acetyl-CoA acyltransferase: fadA, fadI.
17) Octanoyl-CoA <=> trans-Oct-2-enoyl-CoA. Octanoyl-CoA + FAD <=> trans-Oct-2-enoyl-CoA + FADH2 (R03777, EC 1.3.99.-). Catalysed by acyl-CoA dehydrogenase: fadE, LQZ07_14540.
18) trans-Oct-2-enoyl-CoA <=> (S)-3-Hydroxyoctanoyl-CoA. (S)-3-Hydroxyoctanoyl-CoA <=> trans-Oct-2-enoyl-CoA + H2O (R04746, EC 4.2.1.17). Catalysed by 3-hydroxyacyl-CoA dehydrogenase / enoyl-CoA hydratase / 3-hydroxybutyryl-CoA epimerase: fadJ; 3-hydroxyacyl-CoA dehydrogenase / enoyl-CoA hydratase / 3-hydroxybutyryl-CoA epimerase / enoyl-CoA isomerase: fadB.
19) (S)-3-Hydroxyoctanoyl-CoA <=> 3-Oxooctanoyl-CoA. (S)-3-Hydroxyoctanoyl-CoA + NAD+ <=> 3-Oxooctanoyl-CoA + NADH + H+ (R04745, EC 1.1.1.35). Catalysed by 3-hydroxyacyl-CoA dehydrogenase / enoyl-CoA hydratase / 3-hydroxybutyryl-CoA epimerase: fadJ; 3-hydroxyacyl-CoA dehydrogenase / enoyl-CoA hydratase / 3-hydroxybutyryl-CoA epimerase / enoyl-CoA isomerase: fadB.
20) 3-Oxooctanoyl-CoA <=> Hexanoyl-CoA + Acetyl-CoA. Hexanoyl-CoA + Acetyl-CoA <=> CoA + 3-Oxooctanoyl-CoA (R04747, EC 2.3.1.16). Catalysed by acetyl-CoA acyltransferase: fadA, fadI.
21) Hexanoyl-CoA <=> trans-Hex-2-enoyl-CoA. Hexanoyl-CoA + FAD <=> trans-Hex-2-enoyl-CoA + FADH2 (R04751, EC 1.3.99.-). Catalysed by acyl-CoA dehydrogenase: fadE, LQZ07_14540.
22) trans-Hex-2-enoyl-CoA <=> (S)-Hydroxyhexanoyl-CoA. (S)-Hydroxyhexanoyl-CoA <=> trans-Hex-2-enoyl-CoA + H2O (R04749, EC 4.2.1.17). Catalysed by 3-hydroxyacyl-CoA dehydrogenase / enoyl-CoA hydratase / 3-hydroxybutyryl-CoA epimerase: fadJ; 3-hydroxyacyl-CoA dehydrogenase / enoyl-CoA hydratase / 3-hydroxybutyryl-CoA epimerase / enoyl-CoA isomerase: fadB.
23) (S)-Hydroxyhexanoyl-CoA <=> 3-Oxohexanoyl-CoA. (S)-Hydroxyhexanoyl-CoA + NAD+ <=> 3-Oxohexanoyl-CoA + NADH + H+ (R04748, EC 1.1.1.35). Catalysed by 3-hydroxyacyl-CoA dehydrogenase / enoyl-CoA hydratase / 3-hydroxybutyryl-CoA epimerase: fadJ; 3-hydroxyacyl-CoA dehydrogenase / enoyl-CoA hydratase / 3-hydroxybutyryl-CoA epimerase / enoyl-CoA isomerase: fadB.
24) 3-Oxohexanoyl-CoA <=> Butanoyl-CoA + Acetyl-CoA. Acetyl-CoA + Butanoyl-CoA <=> CoA + 3-Oxohexanoyl-CoA (R01177, EC 2.3.1.16). Catalysed by acetyl-CoA acyltransferase: fadA, fadI.
25) Butanoyl-CoA <=> Crotonoyl-CoA. Butanoyl-CoA + FAD <=> FADH2 + Crotonoyl-CoA (R01175, EC 1.3.99.-). Catalysed by acyl-CoA dehydrogenase: fadE, LQZ07_14540.
26) Crotonoyl-CoA <=> (S)-3-Hydroxybutanoyl-CoA. (S)-3-Hydroxybutanoyl-CoA <=> Crotonoyl-CoA + H2O (R03026, EC 4.2.1.17). Catalysed by 3-hydroxyacyl-CoA dehydrogenase / enoyl-CoA hydratase / 3-hydroxybutyryl-CoA epimerase: fadJ; 3-hydroxyacyl-CoA dehydrogenase / enoyl-CoA hydratase / 3-hydroxybutyryl-CoA epimerase / enoyl-CoA isomerase: fadB.
27) (S)-3-Hydroxybutanoyl-CoA <=> Acetoacetyl-CoA. (S)-3-Hydroxybutanoyl-CoA + NAD+ <=> Acetoacetyl-CoA + NADH + H+ (R01975, EC 1.1.1.35). Catalysed by 3-hydroxyacyl-CoA dehydrogenase / enoyl-CoA hydratase / 3-hydroxybutyryl-CoA epimerase: fadJ; 3-hydroxyacyl-CoA dehydrogenase / enoyl-CoA hydratase / 3-hydroxybutyryl-CoA epimerase / enoyl-CoA isomerase: fadB.
28) Acetoacetyl-CoA <=> Acetyl-CoA. 2 Acetyl-CoA <=> CoA + Acetoacetyl-CoA (R00238, EC 2.3.1.16). Catalysed by acetyl-CoA acyltransferase: fadA, fadI.

Citrate cycle (TCA cycle, Krebs cycle) (module M00009, complete in this genome)
1) Acetyl-CoA + Oxaloacetate <=> Citrate. Citrate + CoA <=> Acetyl-CoA + H2O + Oxaloacetate (R00351, EC 2.3.3.1, 2.3.3.5). Catalysed by citrate synthase: gltA (LQZ07_15010); 2-methylcitrate synthase: prpC (LQZ07_00360).
2) Citrate <=> Isocitrate. Citrate <=> cis-Aconitate + H2O (R01325, EC 4.2.1.3). Catalysed by aconitate hydratase 2 / 2-methylisocitrate dehydratase: acnB (LQZ07_05220). Then: Isocitrate <=> cis-Aconitate + H2O (R01900, EC 4.2.1.3). Catalysed by aconitate hydratase 2 / 2-methylisocitrate dehydratase: acnB. Alternatively: Citrate <=> Isocitrate (R01324, EC 4.2.1.3). Catalysed by aconitate hydratase 2 / 2-methylisocitrate dehydratase: acnB.
3) Isocitrate <=> 2-Oxoglutarate. Isocitrate + NADP+ <=> Oxalosuccinate + NADPH + H+ (R01899, EC 1.1.1.42). Catalysed by isocitrate dehydrogenase: icd (LQZ07_06550), LQZ07_12005. Then: Oxalosuccinate <=> 2-Oxoglutarate + CO2 (R00268, EC 1.1.1.42). Catalysed by isocitrate dehydrogenase: icd, LQZ07_12005. Alternatively: Isocitrate + NADP+ <=> 2-Oxoglutarate + CO2 + NADPH + H+ (R00267, EC 1.1.1.42). Catalysed by isocitrate dehydrogenase: icd, LQZ07_12005. Alternatively: Isocitrate + NAD+ <=> 2-Oxoglutarate + CO2 + NADH + H+ (R00709, EC 1.1.1.41). Catalysed by isocitrate dehydrogenase (NAD+): LQZ07_09705.
4) 2-Oxoglutarate + Enzyme N6-(lipoyl)lysine => [Dihydrolipoyllysine-residue succinyltransferase] S-succinyldihydrolipoyllysine. 2-Oxoglutarate + Thiamin diphosphate <=> 3-Carboxy-1-hydroxypropyl-ThPP + CO2 (R00621, EC 1.2.4.2). Catalysed by 2-oxoglutarate dehydrogenase E1 component: sucA (LQZ07_14985). Then: 3-Carboxy-1-hydroxypropyl-ThPP + Enzyme N6-(lipoyl)lysine <=> [Dihydrolipoyllysine-residue succinyltransferase] S-succinyldihydrolipoyllysine + Thiamin diphosphate (R03316, EC 1.2.4.2). Catalysed by 2-oxoglutarate dehydrogenase E1 component: sucA. Alternatively: 2-Oxoglutarate + Enzyme N6-(lipoyl)lysine <=> [Dihydrolipoyllysine-residue succinyltransferase] S-succinyldihydrolipoyllysine + CO2 (R01700, EC 1.2.4.2). Catalysed by 2-oxoglutarate dehydrogenase E1 component: sucA.
5) [Dihydrolipoyllysine-residue succinyltransferase] S-succinyldihydrolipoyllysine => Succinyl-CoA + Enzyme N6-(dihydrolipoyl)lysine. Succinyl-CoA + Enzyme N6-(dihydrolipoyl)lysine <=> CoA + [Dihydrolipoyllysine-residue succinyltransferase] S-succinyldihydrolipoyllysine (R02570, EC 2.3.1.61). Catalysed by 2-oxoglutarate dehydrogenase E2 component (dihydrolipoamide succinyltransferase): odhB (LQZ07_14980).
6) Enzyme N6-(dihydrolipoyl)lysine <=> Enzyme N6-(lipoyl)lysine. Enzyme N6-(dihydrolipoyl)lysine + NAD+ <=> Enzyme N6-(lipoyl)lysine + NADH + H+ (R07618, EC 1.8.1.4). Catalysed by dihydrolipoyl dehydrogenase: lpdA (LQZ07_05210), LQZ07_23610.
7) Succinyl-CoA <=> Succinate. ATP + Succinate + CoA <=> ADP + Orthophosphate + Succinyl-CoA (R00405, EC 6.2.1.5). Catalysed by succinyl-CoA synthetase alpha subunit: sucD (LQZ07_14970); succinyl-CoA synthetase beta subunit: sucC (LQZ07_14975).
8) Succinate <=> Fumarate. Quinone + Succinate <=> Hydroquinone + Fumarate (R02164, EC 1.3.5.1). Catalysed by succinate dehydrogenase flavoprotein subunit: sdhA (LQZ07_14995); succinate dehydrogenase iron-sulfur subunit: LQZ07_14990; succinate dehydrogenase cytochrome b subunit: sdhC (LQZ07_15005); succinate dehydrogenase membrane anchor subunit: sdhD (LQZ07_15000); succinate dehydrogenase flavoprotein subunit: frdA (LQZ07_22275); succinate dehydrogenase iron-sulfur subunit: LQZ07_22280; succinate dehydrogenase subunit C: LQZ07_22285; succinate dehydrogenase subunit D: frdD (LQZ07_22290).
9) Fumarate <=> (S)-Malate. (S)-Malate <=> Fumarate + H2O (R01082, EC 4.2.1.2). Catalysed by fumarate hydratase, class I: LQZ07_14575.
10) (S)-Malate <=> Oxaloacetate. (S)-Malate + NAD+ <=> Oxaloacetate + NADH + H+ (R00342, EC 1.1.1.37). Catalysed by malate dehydrogenase: mdh (LQZ07_05270).

Tetrahydrofolate biosynthesis, GTP => THF (module M00126, complete in this genome)
1) GTP <=> Formamidopyrimidine nucleoside triphosphate. GTP + H2O <=> Formamidopyrimidine nucleoside triphosphate (R00428, EC 3.5.4.16). Catalysed by GTP cyclohydrolase IA: folE (LQZ07_00615); GTP cyclohydrolase IB: folE2 (LQZ07_21215).
2) Formamidopyrimidine nucleoside triphosphate <=> 2,5-Diaminopyrimidine nucleoside triphosphate. Formamidopyrimidine nucleoside triphosphate + H2O <=> 2,5-Diaminopyrimidine nucleoside triphosphate + Formate (R05046, EC 3.5.4.16). Catalysed by GTP cyclohydrolase IA: folE; GTP cyclohydrolase IB: folE2.
3) 2,5-Diaminopyrimidine nucleoside triphosphate <=> 2,5-Diamino-6-(5'-triphosphoryl-3',4'-trihydroxy-2'-oxopentyl)-amino-4-oxopyrimidine (R05048, EC 3.5.4.16). Catalysed by GTP cyclohydrolase IA: folE; GTP cyclohydrolase IB: folE2.
4) 2,5-Diamino-6-(5'-triphosphoryl-3',4'-trihydroxy-2'-oxopentyl)-amino-4-oxopyrimidine <=> 7,8-Dihydroneopterin 3'-triphosphate. 7,8-Dihydroneopterin 3'-triphosphate + H2O <=> 2,5-Diamino-6-(5'-triphosphoryl-3',4'-trihydroxy-2'-oxopentyl)-amino-4-oxopyrimidine (R04639, EC 3.5.4.16). Catalysed by GTP cyclohydrolase IA: folE; GTP cyclohydrolase IB: folE2.
5) 7,8-Dihydroneopterin 3'-triphosphate <=> Dihydroneopterin phosphate. 7,8-Dihydroneopterin 3'-triphosphate + H2O <=> Dihydroneopterin phosphate + Diphosphate (R04638, EC 3.6.1.67). Catalysed by dihydroneopterin triphosphate diphosphatase: LQZ07_06265.
6) Dihydroneopterin phosphate <=> 7,8-Dihydroneopterin. Reaction R04621. No gene is listed for this step.
7) 7,8-Dihydroneopterin <=> 6-(Hydroxymethyl)-7,8-dihydropterin. 7,8-Dihydroneopterin <=> Glycolaldehyde + 6-(Hydroxymethyl)-7,8-dihydropterin (R03504, EC 4.1.2.25). Catalysed by 7,8-dihydroneopterin aldolase/epimerase/oxygenase: folB (LQZ07_20840).
8) 6-(Hydroxymethyl)-7,8-dihydropterin <=> 6-Hydroxymethyl-7,8-dihydropterin diphosphate. ATP + 6-(Hydroxymethyl)-7,8-dihydropterin <=> AMP + 6-Hydroxymethyl-7,8-dihydropterin diphosphate (R03503, EC 2.7.6.3). Catalysed by 2-amino-4-hydroxy-6-hydroxymethyldihydropteridine diphosphokinase: folK (LQZ07_20835), folK (LQZ07_21615).
9) From the product of step 7: 6-(Hydroxymethyl)-7,8-dihydropterin <=> Dihydropteroate. 6-(Hydroxymethyl)-7,8-dihydropterin + 4-Aminobenzoate <=> Dihydropteroate + H2O (R03066, EC 2.5.1.15). Catalysed by dihydropteroate synthase: folP (LQZ07_08015).
10) From the product of step 8: 6-Hydroxymethyl-7,8-dihydropterin diphosphate <=> Dihydropteroate. 6-Hydroxymethyl-7,8-dihydropterin diphosphate + 4-Aminobenzoate <=> Diphosphate + Dihydropteroate (R03067, EC 2.5.1.15). Catalysed by dihydropteroate synthase: folP.
11) Dihydropteroate <=> Dihydrofolate. ATP + Dihydropteroate + L-Glutamate <=> ADP + Orthophosphate + Dihydrofolate (R02237, EC 6.3.2.12, 6.3.2.17). Catalysed by dihydrofolate synthase / folylpolyglutamate synthase: folC (LQZ07_15475).
12) Dihydrofolate <=> Tetrahydrofolate. Tetrahydrofolate + NAD+ <=> Dihydrofolate + NADH + H+ (R00936, EC 1.5.1.3). Catalysed by dihydrofolate reductase: folA (LQZ07_22130); dihydromonapterin reductase / dihydrofolate reductase: folM (LQZ07_00610). Alternatively: Tetrahydrofolate + NADP+ <=> Dihydrofolate + NADPH + H+ (R00939, EC 1.5.1.3). Catalysed by dihydrofolate reductase: folA; dihydromonapterin reductase / dihydrofolate reductase: folM.

De novo purine biosynthesis, PRPP + glutamine => IMP (module M00048, complete in this genome)
1) 5-Phospho-alpha-D-ribose 1-diphosphate + L-Glutamine <=> 5-Phosphoribosylamine. 5-Phosphoribosylamine + Diphosphate + L-Glutamate <=> L-Glutamine + 5-Phospho-alpha-D-ribose 1-diphosphate + H2O (R01072, EC 2.4.2.14). Catalysed by amidophosphoribosyltransferase: purF (LQZ07_15460).
2) 5-Phosphoribosylamine <=> 5'-Phosphoribosylglycinamide. ATP + 5-Phosphoribosylamine + Glycine <=> ADP + Orthophosphate + 5'-Phosphoribosylglycinamide (R04144, EC 6.3.4.13). Catalysed by phosphoribosylamine---glycine ligase: purD (LQZ07_22910).
3) 5'-Phosphoribosylglycinamide <=> 5'-Phosphoribosyl-N-formylglycinamide. 10-Formyltetrahydrofolate + 5'-Phosphoribosylglycinamide <=> Tetrahydrofolate + 5'-Phosphoribosyl-N-formylglycinamide (R04325, EC 2.1.2.2). Catalysed by phosphoribosylglycinamide formyltransferase 1: purN (LQZ07_08180). Alternatively: Formate + ATP + 5'-Phosphoribosylglycinamide <=> ADP + Orthophosphate + 5'-Phosphoribosyl-N-formylglycinamide (R06974, EC 6.3.1.21). Catalysed by phosphoribosylglycinamide formyltransferase 2: purT (LQZ07_14760).
4) 5'-Phosphoribosyl-N-formylglycinamide <=> 2-(Formamido)-N1-(5'-phosphoribosyl)acetamidine. ATP + 5'-Phosphoribosyl-N-formylglycinamide + L-Glutamine + H2O <=> ADP + Orthophosphate + 2-(Formamido)-N1-(5'-phosphoribosyl)acetamidine + L-Glutamate (R04463, EC 6.3.5.3). Catalysed by phosphoribosylformylglycinamidine synthase: purL (LQZ07_08085).
5) 2-(Formamido)-N1-(5'-phosphoribosyl)acetamidine <=> Aminoimidazole ribotide. ATP + 2-(Formamido)-N1-(5'-phosphoribosyl)acetamidine <=> ADP + Orthophosphate + Aminoimidazole ribotide (R04208, EC 6.3.3.1). Catalysed by phosphoribosylformylglycinamidine cyclo-ligase: purM (LQZ07_08185).
6) Aminoimidazole ribotide <=> 5-Carboxyamino-1-(5-phospho-D-ribosyl)imidazole. ATP + Aminoimidazole ribotide + HCO3- <=> ADP + Orthophosphate + 5-Carboxyamino-1-(5-phospho-D-ribosyl)imidazole (R07404, EC 6.3.4.18). Catalysed by 5-(carboxyamino)imidazole ribonucleotide synthase: purK (LQZ07_23470).
7) 5-Carboxyamino-1-(5-phospho-D-ribosyl)imidazole <=> 1-(5-Phospho-D-ribosyl)-5-amino-4-imidazolecarboxylate (R07405, EC 5.4.99.18). Catalysed by 5-(carboxyamino)imidazole ribonucleotide mutase: purE (LQZ07_23465).
8) 1-(5-Phospho-D-ribosyl)-5-amino-4-imidazolecarboxylate <=> 1-(5'-Phosphoribosyl)-5-amino-4-(N-succinocarboxamide)-imidazole. ATP + 1-(5-Phospho-D-ribosyl)-5-amino-4-imidazolecarboxylate + L-Aspartate <=> ADP + Orthophosphate + 1-(5'-Phosphoribosyl)-5-amino-4-(N-succinocarboxamide)-imidazole (R04591, EC 6.3.2.6). Catalysed by phosphoribosylaminoimidazole-succinocarboxamide synthase: LQZ07_11925.
9) 1-(5'-Phosphoribosyl)-5-amino-4-(N-succinocarboxamide)-imidazole <=> 1-(5'-Phosphoribosyl)-5-amino-4-imidazolecarboxamide. 1-(5'-Phosphoribosyl)-5-amino-4-(N-succinocarboxamide)-imidazole <=> Fumarate + 1-(5'-Phosphoribosyl)-5-amino-4-imidazolecarboxamide (R04559, EC 4.3.2.2). Catalysed by adenylosuccinate lyase: purB (LQZ07_11985).
10) 1-(5'-Phosphoribosyl)-5-amino-4-imidazolecarboxamide <=> 1-(5'-Phosphoribosyl)-5-formamido-4-imidazolecarboxamide. 10-Formyltetrahydrofolate + 1-(5'-Phosphoribosyl)-5-amino-4-imidazolecarboxamide <=> Tetrahydrofolate + 1-(5'-Phosphoribosyl)-5-formamido-4-imidazolecarboxamide (R04560, EC 2.1.2.3). Catalysed by phosphoribosylaminoimidazolecarboxamide formyltransferase / IMP cyclohydrolase: purH (LQZ07_22905).
11) 1-(5'-Phosphoribosyl)-5-formamido-4-imidazolecarboxamide <=> IMP. IMP + H2O <=> 1-(5'-Phosphoribosyl)-5-formamido-4-imidazolecarboxamide (R01127, EC 3.5.4.10). Catalysed by phosphoribosylaminoimidazolecarboxamide formyltransferase / IMP cyclohydrolase: purH.

Valine/isoleucine biosynthesis, pyruvate => valine / 2-oxobutanoate => isoleucine (module M00019, complete in this genome)
1) Pyruvate <=> (S)-2-Acetolactate. (S)-2-Acetolactate + CO2 <=> 2 Pyruvate (R00226, EC 2.2.1.6). Catalysed by acetolactate synthase I/II/III large subunit: ilvG (LQZ07_03130), LQZ07_04715; acetolactate synthase I/III small subunit: ilvN (LQZ07_04720); acetolactate synthase II small subunit: ilvM (LQZ07_03125).
2) (S)-2-Acetolactate <=> 3-Hydroxy-3-methyl-2-oxobutanoic acid (R05071, EC 1.1.1.86). Catalysed by ketol-acid reductoisomerase: ilvC (LQZ07_02830).
3) 3-Hydroxy-3-methyl-2-oxobutanoic acid => (R)-2,3-Dihydroxy-3-methylbutanoate. (R)-2,3-Dihydroxy-3-methylbutanoate + NADP+ <=> 3-Hydroxy-3-methyl-2-oxobutanoic acid + NADPH + H+ (R04440, EC 1.1.1.86). Catalysed by ketol-acid reductoisomerase: ilvC.
  Alternative to steps 2-3: (S)-2-Acetolactate => (R)-2,3-Dihydroxy-3-methylbutanoate. (R)-2,3-Dihydroxy-3-methylbutanoate + NADP+ <=> (S)-2-Acetolactate + NADPH + H+ (R04439, EC 1.1.1.86). Catalysed by ketol-acid reductoisomerase: ilvC.
4) (R)-2,3-Dihydroxy-3-methylbutanoate <=> 3-Methyl-2-oxobutanoic acid. (R)-2,3-Dihydroxy-3-methylbutanoate <=> 3-Methyl-2-oxobutanoic acid + H2O (R04441, EC 4.2.1.9). Catalysed by dihydroxy-acid dehydratase: ilvD (LQZ07_03120).
5) 3-Methyl-2-oxobutanoic acid <=> L-Valine. L-Valine + 2-Oxoglutarate <=> 3-Methyl-2-oxobutanoic acid + L-Glutamate (R01214, EC 2.6.1.42). Catalysed by branched-chain amino acid aminotransferase: LQZ07_17860.
